One subsystem of KBase model GCF_000612485.1, a genome-scale metabolic model of Bordetella holmesii ATCC 51541: 8 reactions and 11 genes.
The model file names no subsystems; reactions are grouped by the subsystem or pathway that their identifiers have in BiGG, VMH, KEGG or MetaCyc, so a group may be only a fragment of its pathway.

- Phosphate + Oxaloacetate + H+ <-> H2O + CO2 + Phosphoenolpyruvate in the cytosol. phosphate:oxaloacetate carboxy-lyase (adding phosphate;phosphoenolpyruvate-forming) (EC 4.1.1.31), encoded by D560_RS04855.
- 2 Cytochrome c3+ + L-Lactate <-> Pyruvate + 2 H+ + 2 Cytochrome c2+ in the cytosol. (S)-Lactate:ferricytochrome-c 2-oxidoreductase (EC 1.1.2.3), encoded by D560_RS17000 and D560_RS16225 and D560_RS07510 and D560_RS04300.
- H2O + ATP + Pyruvate -> Phosphate + AMP + Phosphoenolpyruvate + 3 H+ in the cytosol. ATP:pyruvate,water phosphotransferase (EC 2.7.9.2), encoded by D560_RS15690.
- H2O + Acetylphosphate -> Phosphate + Acetate + H+ in the cytosol. Acetyl phosphate phosphohydrolase (EC 3.6.1.7), encoded by D560_RS07515.
- H2O + (R)-S-Lactoylglutathione -> GSH + H+ + D-Lactate in the cytosol. (R)-S-Lactoylglutathione hydrolase (EC 3.1.2.6), encoded by D560_RS09415.
- (R)-S-Lactoylglutathione <-> GSH + 2-Oxopropanal in the cytosol. (R)-S-Lactoylglutathione methylglyoxal-lyase (isomerizing) (EC 4.4.1.5), encoded by D560_RS04675.
- H2O + Acetyl-CoA + Glyoxalate -> CoA + H+ + L-Malate in the cytosol. acetyl-CoA:glyoxylate C-acetyltransferase (thioester-hydrolysing, carboxymethyl-forming) (EC 2.3.3.9, 4.1.3.2), encoded by D560_RS05960.
- NADP + L-Malate -> NADPH + CO2 + Pyruvate in the cytosol. (S)-Malate:NADP+ oxidoreductase(oxaloacetate-decarboxylating) (EC 1.1.1.40), encoded by D560_RS13675.

Subsystem: Pyruvate metabolism